menaquinol-8 biosynthesis in an organism or community that the file does not name
Subsystem of Fischerella-sp-NIES-3754 (paromita98/RECONSTRUCTION-OF-GENOME-SCALE-METABOLIC-MODEL), a genome-scale metabolic model of an organism or community that the file does not name. It holds 3 reactions.

- S-Adenosyl-L-methionine + Demethylphylloquinone → H+ + S-Adenosyl-homocysteine + Vitamin K1 in the cytosol. rxn04674 (EC 2.1.1.163), no gene assigned.
- S-Adenosyl-L-methionine + 2-Demethylmenaquinol 8 → H+ + S-Adenosyl-homocysteine + Menaquinol 8 in the cytosol. S-adenosylmethione:2-demthylmenaquinole methyltransferase (menaquinone 8) (EC 2.1.1.163), no gene assigned.
- S-Adenosyl-L-methionine + 2-[(2E,6E,10E,14E,18E)-3,7,11,15,19,23-hexamethyltetracosa-2,6,10,14,18,22-hexaen-1-yl]naphthalene-1,4-diol → H+ + S-Adenosyl-homocysteine + Menaquinol6 in the cytosol. RXN-9220 (EC 2.1.1.163), no gene assigned.